One subsystem of Citrobacter_portucalensis_Metacyc (JunGeng/Microbiota-D3), a genome-scale metabolic model of Citrobacter portucalensis: 4 reactions and 6 genes.

reaction | equation | compartment | EC | gene rule | PMID
glucokinase;alpha-D-glucopyranose 6-kinase;ATP:D-glucose 6-phosphotransferase;hexokinase | ATP + D-Glucose -> ADP + D-glucose-6-phosphate + H+ | system | 2.7.1.1, 2.7.1.2 | glk [WP_003028256.1] or WP_003832888.1 or WP_079934610.1 | -
phosphohexose isomerase;phosphoglucose isomerase;glucose-6-phosphate isomerase;Glucose-6-phosphate isomerase;glucose 6-phosphate isomerase | D-glucose-6-phosphate <-> beta-D-fructofuranose 6-phosphate | system | 5.3.1.9 | pgi [WP_003826559.1] | -
glutamine:fructose-6-phosphate amidotransferase;D-glucosamine-6-phosphate synthase;glutaminemdashfructose-6-phosphate transaminase;glucosamine:fructose-6-phosphate aminotransferase;L-glutaminemdashD-fructose-6-phosphate aminotransferase;glucosamine-fructose-6-phosphate aminotransferase | beta-D-fructofuranose 6-phosphate + L-glutamine <-> D-Glucosamine phosphate + L-glutamate | system | 2.6.1.16 | glmS [WP_003827031.1] | -
UDP-N-acetylglucosamine pyrophosphorylase;N-acetylglucosamine-1-phosphate uridylyltransferase;N-acetylglucosamine-1-phosphate uridyltransferase;UDP-N-acetylglucosamine diphosphorylase | N-acetyl-alpha-D-glucosamine 1-phosphate + H+ + UTP -> diphosphate + UDP-N-acetyl-alpha-D-glucosamine | system | 2.7.7.23 | WP_008786550.1 | -

Genes: glmS, glk, WP_003832888.1, WP_079934610.1, pgi, WP_008786550.1

Subsystem: UDP-N-acetyl-D-glucosamine biosynthesis II